Pentose phosphate pathway in Staphylococcus aureus HI013
Subsystem of AGORA2 Staphylococcus aureus HI013, a genome-scale metabolic model of Staphylococcus aureus HI013, version 2.01. It holds 20 reactions and 19 genes.

- ATP + 2-deoxy-D-ribose → 2-deoxy-D-ribose 5-phosphate(2-) + ADP + H+ in the cytosol. Deoxyribokinase (EC 2.7.1.15), encoded by SWA_RS08255.
- 2-deoxy-D-ribose 5-phosphate(2-) ⇌ Acetaldehyde + Glyceraldehyde 3-phosphate in the cytosol. 2-Deoxy-D-ribose-5-phosphate acetaldehyde-lyase (EC 4.1.2.4), encoded by SWA_RS07645 or SWA_RS17885.
- Glyceraldehyde 3-phosphate + Sedoheptulose 7-phosphate ⇌ D-Erythrose 4-phosphate + D-Fructose 6-phosphate in the cytosol. Transaldolase (EC 2.2.1.2), encoded by 1157003.3.2338_41.peg.
- Sedoheptulose 1,7-bisphosphate ⇌ Dihydroxyacetone phosphate + D-Erythrose 4-phosphate in the cytosol. Sedoheptulose 1,7-bisphosphate D-glyceraldehyde-3-phosphate-lyase (EC 4.1.2.13), encoded by SWA_RS17825 or SWA_RS06440.
- D-Erythrose 4-phosphate + D-xylulose 5-phosphate(2-) ⇌ D-Fructose 6-phosphate + Glyceraldehyde 3-phosphate in the cytosol. Transketolase (EC 2.2.1.1), encoded by 1157003.3.1842_42.peg.
- alpha-D-Ribose 5-phosphate + D-xylulose 5-phosphate(2-) ⇌ Glyceraldehyde 3-phosphate + Sedoheptulose 7-phosphate in the cytosol. Transketolase (EC 2.2.1.1), encoded by 1157003.3.1842_42.peg.
- ATP + Sedoheptulose 7-phosphate → ADP + H+ + Sedoheptulose 1,7-bisphosphate in the cytosol. ATPSedoheptulose 7-phosphate 1-phosphotransferase (EC 2.7.1.11), encoded by SWA_RS15290.
- 2-Deoxy-D-ribose 1-phosphate ⇌ 2-deoxy-D-ribose 5-phosphate(2-) in the cytosol. 2-Deoxy-D-Ribose 1-Phosphate 1, 5-Phosphomutase Ec:5.4.2.7, encoded by SWA_RS07650.
- D-Glucose 6-phosphate + NADP+ → 6-phospho-D-glucono-1,5-lactone + H+ + NADPH in the cytosol. glucose 6-phosphate dehydrogenase, encoded by SWA_RS14400.
- 6-phospho-D-glucono-1,5-lactone + H2O → 6-Phospho-D-gluconate + H+ in the cytosol. 6-Phosphogluconolactonase (EC 3.1.1.31), encoded by 1157003.3.2542_32.peg.
- 6-Phospho-D-gluconate + NADP+ → CO2 + NADPH + D-ribulose 5-phosphate(2-) in the cytosol. Phosphogluconate Dehydrogenase (EC 1.1.1.351, 1.1.1.44), encoded by 1157003.3.2080_18.peg.
- D-ribulose 5-phosphate(2-) ⇌ D-xylulose 5-phosphate(2-) in the cytosol. Ribulose 5-Phosphate 3-Epimerase (EC 5.1.3.1), encoded by SWA_RS12660.
- alpha-D-Ribose 5-phosphate ⇌ D-ribulose 5-phosphate(2-) in the cytosol. Ribose-5-Phosphate Isomerase (EC 5.3.1.6), encoded by SWA_RS05115.
- ATP + D-gluconate → 6-Phospho-D-gluconate + ADP + H+ in the cytosol. gluconokinase (EC 2.7.1.12), encoded by SWA_RS05935.
- alpha-D-Ribose 1-phosphate ⇌ alpha-D-Ribose 5-phosphate in the cytosol. Phosphopentomutase (EC 5.4.2.-, 5.4.2.2, 5.4.2.7), encoded by SWA_RS07650.
- ATP + alpha-D-Ribose 5-phosphate ⇌ AMP + H+ + 5-Phospho-alpha-D-ribose 1-diphosphate in the cytosol. Phosphoribosylpyrophosphate Synthetase (EC 2.7.6.1), encoded by SWA_RS09315.
- ATP + D-ribose → ADP + H+ + alpha-D-Ribose 5-phosphate in the cytosol. Ribokinase (EC 2.7.1.15), encoded by SWA_RS08255.
- ATP + D-ribulose → ADP + H+ + D-ribulose 5-phosphate(2-) in the cytosol. D-Ribulokinase (EC 2.7.1.47), encoded by SWA_RS09635.
- ATP + L-Ribulose → ADP + H+ + L-Ribulose 5-phosphate in the cytosol. L-ribulokinase (L-ribulose) (EC 2.7.1.16), encoded by SWA_RS09635.
- NAD+ + xylitol ⇌ H+ + NADH + D-xylulose in the cytosol. Xylitol Dehydrogenase (D-Xyulose-Forming) (EC 1.1.1.9), encoded by SWA_RS08175 or SWA_RS08195.

Genes: SWA_RS08255, SWA_RS07645, SWA_RS17885, SWA_RS17825, SWA_RS06440, SWA_RS14400, 1157003.3.2080_18.peg, SWA_RS05935, SWA_RS15290, 1157003.3.2542_32.peg, SWA_RS07650, SWA_RS09315, SWA_RS09635, SWA_RS12660, SWA_RS05115, 1157003.3.2338_41.peg, 1157003.3.1842_42.peg, SWA_RS08175, SWA_RS08195